Pathway: beta-Alanine metabolism - Bacillus subtilis subsp. subtilis JH642
KEGG pathway bsul00410
Organism: Bacillus subtilis subsp. subtilis JH642 (Prokaryotes > Bacteria > Bacilli > Bacillus)
The steps and any description are KEGG's general ones. This genome's genes are matched to them by orthology.
Class: Metabolism > Metabolism of other amino acids

Reactions
- Propanoyl-CoA <=> Propenoyl-CoA. Electron-transferring flavoprotein + Propanoyl-CoA <=> Reduced electron-transferring flavoprotein + Propenoyl-CoA (R04432, EC 1.3.8.1). Catalysed by butyryl-CoA dehydrogenase: acdA (BSUA_03952).
- 3-Oxopropanoate => Acetyl-CoA. 3-Oxopropanoate + CoA + NAD+ <=> Acetyl-CoA + CO2 + NADH + H+ (R00705, EC 1.2.1.18, 1.2.1.27). Catalysed by malonate-semialdehyde dehydrogenase (acetylating) / methylmalonate-semialdehyde dehydrogenase: mmsA (BSUA_04218).
- 3-Oxopropanoate => Acetyl-CoA. 3-Oxopropanoate + CoA + NADP+ <=> Acetyl-CoA + CO2 + NADPH + H+ (R00706, EC 1.2.1.18). Catalysed by malonate-semialdehyde dehydrogenase (acetylating) / methylmalonate-semialdehyde dehydrogenase: mmsA.
- beta-Alanine <=> 3-Oxopropanoate. beta-Alanine + 2-Oxoglutarate <=> 3-Oxopropanoate + L-Glutamate (R00908, EC 2.6.1.19). Catalysed by 4-aminobutyrate aminotransferase / (S)-3-amino-2-methylpropionate transaminase / 5-aminovalerate transaminase: gabT (BSUA_00441).
- beta-Alanine => Pantothenate. ATP + (R)-Pantoate + beta-Alanine <=> AMP + Diphosphate + Pantothenate (R02473, EC 6.3.2.1). Catalysed by pantoate--beta-alanine ligase: panC (BSUA_02409).
- L-Aspartate => beta-Alanine. L-Aspartate <=> beta-Alanine + CO2 (R00489, EC 4.1.1.11). Catalysed by aspartate 1-decarboxylase: panD (BSUA_02408).
- 3-Aminopropanal => beta-Alanine. 3-Aminopropanal + NAD+ + H2O <=> beta-Alanine + NADH + H+ (R00904, EC 1.2.1.3). Catalysed by aldehyde dehydrogenase (NAD+): dhaS (BSUA_02078), ywdH (BSUA_04032), aldY (BSUA_04122), aldX (BSUA_04228).
- 4-Aminobutyraldehyde => 4-Aminobutanoate. 4-Aminobutyraldehyde + NAD+ + H2O <=> 4-Aminobutanoate + NADH + H+ (R02549, EC 1.2.1.3). Catalysed by aldehyde dehydrogenase (NAD+): dhaS, ywdH, aldY, aldX.
